kegg_model (ArnaudBelcour/kegg2bipartitegraph): Pentose phosphate pathway (Pentose phosphate cycle)
Organism: an organism or community that the file does not name
12 reactions and 16 genes.

- alpha-D-Glucose 6-phosphate => D-Fructose 6-phosphate in the cytosol. alpha-D-glucose-6-phosphate aldose-ketose-isomerase, encoded by K01810 or K06859 or K13810 or K15916.
- D-Fructose 6-phosphate + D-Glyceraldehyde 3-phosphate => D-Erythrose 4-phosphate + D-Xylulose 5-phosphate in the cytosol. D-fructose 6-phosphate:D-glyceraldehyde-3-phosphate glycolaldehyde transferase, encoded by K00615.
- Sedoheptulose 7-phosphate + D-Glyceraldehyde 3-phosphate => D-Erythrose 4-phosphate + D-Fructose 6-phosphate in the cytosol. sedoheptulose-7-phosphate:D-glyceraldehyde-3-phosphate glyceronetransferase, encoded by K00616 or K13810.
- Sedoheptulose 7-phosphate + D-Glyceraldehyde 3-phosphate => D-Ribose 5-phosphate + D-Xylulose 5-phosphate in the cytosol. sedoheptulose-7-phosphate:D-glyceraldehyde-3-phosphate glycolaldehyde transferase, encoded by K00615.
- D-Ribose 5-phosphate => D-Ribulose 5-phosphate in the cytosol. D-ribose-5-phosphate aldose-ketose-isomerase, encoded by K01807 or K01808.
- D-Ribulose 5-phosphate => D-Xylulose 5-phosphate in the cytosol. D-ribulose-5-phosphate 3-epimerase, encoded by K01783.
- alpha-D-Glucose 6-phosphate => beta-D-Glucose 6-phosphate in the cytosol. alpha-D-glucose 6-phosphate ketol-isomerase, encoded by K01792 or K01810 or K06859 or K13810 or K15916.
- beta-D-Glucose 6-phosphate + NAD+ => D-Glucono-1,5-lactone 6-phosphate + NADH + H+ in the cytosol. beta-D-glucose-6-phosphate:NAD+ 1-oxidoreductase, encoded by K00036 or K19243.
- D-Glucono-1,5-lactone 6-phosphate + H2O => 6-Phospho-D-gluconate in the cytosol. 6-phospho-D-glucono-1,5-lactone lactonohydrolase, encoded by K01057 or K07404 or K13937.
- 6-Phospho-D-gluconate + NADP+ => D-Ribulose 5-phosphate + CO2 + NADPH + H+ in the cytosol. 6-phospho-D-gluconate:NADP+ 2-oxidoreductase (decarboxylating), encoded by K00033.
- 6-Phospho-D-gluconate + NAD+ => D-Ribulose 5-phosphate + CO2 + NADH + H+ in the cytosol. 6-phospho-D-gluconate:NAD+ 2-oxidoreductase (decarboxylating), encoded by K00033.
- beta-D-Glucose 6-phosphate + NADP+ => D-Glucono-1,5-lactone 6-phosphate + NADPH + H+ in the cytosol. beta-D-glucose-6-phosphate:NADP+ 1-oxoreductase, encoded by K00036 or K13937.

Genes: K00033, K00036, K19243, K01783, K01810, K06859, K13810, K15916, K00616, K00615, K01057, K07404, K13937, K01792, K01807, K01808